One subsystem of Path2Models BMID000000140824, a genome-scale metabolic model of Bacillus thuringiensis (strain Al Hakam): 14 reactions and 19 genes.
The model assigns no subsystems; reactions are grouped by the KEGG pathway of their KEGG reaction, so a group may be only a fragment of its pathway. Arrows are two-way because the pipeline did not curate directions.

1. ATP:(R)-glycerate 3-phosphotransferase, EC 2.7.1.31
   H(+) + 3-phospho-D-glycerate + ADP <=> D-glycerate + ATP  (intracellular)
   Genes: BALH_0150 or BALH_1969

2. D-Glyceraldehyde:NAD+ oxidoreductase, EC 1.2.1.3
   H2O + D-glyceraldehyde + NAD(+) <=> 2 H(+) + NADH(2-) + D-glycerate  (intracellular)
   Genes: BALH_1146 or BALH_2540 or BALH_3195

3. triacylglycerol acylhydrolase, EC 3.1.1.3, 3.1.1.34, 3.1.1.79
   H2O + a triacylglycerol <=> H(+) + 1,2-diacyl-sn-glycerol + fatty acid anion  (intracellular)
   Genes: BALH_0914 or BALH_2347 or BALH_4427

4. UDPglucose:1,2-diacylglycerol 3-D-glucosyltransferase, EC 2.4.1.157
   H(+) + UDP + 3-D-Glucosyl-1,2-diacylglycerol <=> UDP-D-glucose(2-) + 1,2-diacyl-sn-glycerol  (intracellular)
   Genes: BALH_0448

5. 1,2-diacyl-sn-glycerol acylhydrolase, EC 3.1.1.-, 3.1.1.3, 3.1.1.79
   H2O + 1,2-diacyl-sn-glycerol <=> H(+) + a monoacylglycerol + fatty acid anion  (intracellular)
   Genes: BALH_0914 or BALH_2347 or BALH_4427

6. Phosphatidylglycerol:membrane-derived-oligosaccharide-D-glucose glycerophosphotransferase, EC 2.7.8.20
   Diglucosyl-diacylglycerol + sn-glycerol 3-phosphate(2-) <=> Glycerophosphoglycoglycerolipid + 1,2-diacyl-sn-glycerol  (intracellular)
   Genes: BALH_2635

7. ATP:1,2-diacylglycerol 3-phosphotransferase, EC 2.7.1.107
   H(+) + a 1,2-diacylglycerol-3-phosphate + ADP <=> ATP + 1,2-diacyl-sn-glycerol  (intracellular)
   Genes: BALH_3892

8. 1,2-diacyl-sn-glycerol 3-phosphate phosphohydrolase, EC 3.1.3.4, 3.1.3.81
   1,2-diacyl-sn-glycerol + phosphate <=> a 1,2-diacylglycerol-3-phosphate + H2O  (intracellular)
   Genes: BALH_3892

9. acyl-CoA:1-acyl-sn-glycerol-3-phosphate 2-O-acyltransferase, EC 2.3.1.51
   a 1,2-diacylglycerol-3-phosphate + CoA <=> 1-acyl-sn-glycerol 3-phosphate + acyl-CoA  (intracellular)
   Genes: BALH_0207 or BALH_2004

10. acyl-CoA:sn-glycerol-3-phosphate 1-O-acyltransferase, EC 2.3.1.15
   CoA + 1-acyl-sn-glycerol 3-phosphate <=> acyl-CoA + sn-glycerol 3-phosphate(2-)  (intracellular)
   Genes: BALH_3245 or BALH_3484

11. acyl-CoA:1,2-diacyl-sn-glycerol O-acyltransferase, EC 2.3.1.20
   CoA + a triacylglycerol <=> acyl-CoA + 1,2-diacyl-sn-glycerol  (intracellular)
   Genes: BALH_0914 or BALH_2347 or BALH_4427

12. ATP:glycerol 3-phosphotransferase, EC 2.7.1.30
   H(+) + sn-glycerol 3-phosphate(2-) + ADP <=> ATP + alditol  (intracellular)
   Genes: BALH_0918

13. sn-glycerol-3-phosphate phosphohydrolase, EC 3.1.3.21
   H2O + sn-glycerol 3-phosphate(2-) <=> alditol + phosphate  (intracellular)
   Genes: BALH_0918

14. ATP:glycerone phosphotransferase, EC 2.7.1.29
   H(+) + ADP + glycerone phosphate <=> ATP + glycerone  (intracellular)
   Genes: BALH_0870 or BALH_0872 or BALH_0875

Subsystem: Glycerolipid metabolism